Streptomycin biosynthesis - Streptococcus agalactiae 09mas018883
KEGG pathway sagm00521
Organism: Streptococcus agalactiae 09mas018883 (Prokaryotes > Bacteria > Bacilli > Streptococcus)
The steps and any description are KEGG's general ones. This genome's genes are matched to them by orthology.
Class: Metabolism > Biosynthesis of other secondary metabolites

Streptomycin is an aminocyclitol-aminoglycoside antibiotic produced by Streptomyces griseus. Streptomycin consists of aminocyclitol (streptidine), 6-deoxyhexose (streptose), and N-methyl-L-glucosamine moieties, which are formed by independent biosynthetic pathways. All of the moieties are derived from D-glucose. The streptidine moiety is synthesized via myo-inositol, which is then oxidized at C-1 and transaminated to give scyllo-inosamine. After phosphorylation, the compound is transamidinated by arginine. The same procedure is repeated at the C-3 position. The streptose moiety is made from D-glucose via a dTDP-glucose pathway. The exact biosynthetic route for the N-methyl-L-glucosamine moiety is unknown, though the biosynthetic gene cluster have been proposed.

## dTDP-L-Rha biosynthesis, Glc-1P => dTDP-L-Rha (module M00793, complete in this genome)
1) D-Glucose 1-phosphate => dTDP-glucose. dTTP + D-Glucose 1-phosphate <=> Diphosphate + dTDP-glucose (R02328, EC 2.7.7.24). Catalysed by glucose-1-phosphate thymidylyltransferase: BSA_12790.
2) dTDP-glucose => dTDP-4-oxo-6-deoxy-D-glucose. dTDP-glucose <=> dTDP-4-oxo-6-deoxy-D-glucose + H2O (R06513, EC 4.2.1.46). Catalysed by dTDP-glucose 4,6-dehydratase: BSA_12770.
3) dTDP-4-oxo-6-deoxy-D-glucose <=> dTDP-4-dehydro-beta-L-rhamnose (R06514, EC 5.1.3.13). Catalysed by dTDP-4-dehydrorhamnose 3,5-epimerase: BSA_12780.
4) dTDP-4-dehydro-beta-L-rhamnose => dTDP-L-rhamnose. dTDP-L-rhamnose + NADP+ <=> dTDP-4-dehydro-beta-L-rhamnose + NADPH + H+ (R02777, EC 1.1.1.133). Catalysed by dTDP-4-dehydrorhamnose reductase: BSA_15060.

## Further reactions
  D-Glucose 1-phosphate <=> D-Glucose 6-phosphate (R08639, EC 5.4.2.2). Catalysed by phosphoglucomutase: BSA_11390, BSA_5810.
  1D-myo-Inositol 3-phosphate => myo-Inositol. 1D-myo-Inositol 3-phosphate + H2O <=> myo-Inositol + Orthophosphate (R01187, EC 3.1.3.25). Catalysed by myo-inositol-1(or 4)-monophosphatase: BSA_10640.
  D-Glucose => D-Glucose 6-phosphate. ATP + D-Glucose <=> ADP + D-Glucose 6-phosphate (R00299, EC 2.7.1.2). Catalysed by glucokinase: BSA_5610.

## Modules complete in this genome
  dTDP-L-Rha biosynthesis, Glc-1P => dTDP-L-Rha (M00793)
